# Benzoate degradation - Acinetobacter baumannii MDR-ZJ06
KEGG pathway abz00362
Organism: Acinetobacter baumannii MDR-ZJ06 (Prokaryotes > Bacteria > other Gammaproteobacteria > Acinetobacter)
The steps and any description are KEGG's general ones. This genome's genes are matched to them by orthology.
Class: Metabolism > Xenobiotics biodegradation and metabolism

Catechol ortho-cleavage, catechol => 3-oxoadipate (module M00568, complete in this genome):
Step 1: Catechol => cis,cis-Muconate. Catechol + Oxygen <=> cis,cis-Muconate (R00817, EC 1.13.11.1). Catalysed by catechol 1,2-dioxygenase: catA (ABZJ_02139).
Step 2: cis,cis-Muconate <=> (S)-5-Oxo-2,5-dihydrofuran-2-acetate (R06989, EC 5.5.1.1). Catalysed by muconate cycloisomerase: ABZJ_02137.
Step 3: (S)-5-Oxo-2,5-dihydrofuran-2-acetate <=> 2-Oxo-2,3-dihydrofuran-5-acetate (R06990, EC 5.3.3.4). Catalysed by muconolactone D-isomerase: catC (ABZJ_02138).
Step 4: 2-Oxo-2,3-dihydrofuran-5-acetate => 3-Oxoadipate. 2-Oxo-2,3-dihydrofuran-5-acetate + H2O <=> 3-Oxoadipate (R02991, EC 3.1.1.24). Catalysed by 3-oxoadipate enol-lactonase: pcaD (ABZJ_02143), pcaD (ABZJ_02180).

Further reactions:
- 3-Oxoadipate => 3-Oxoadipyl-CoA. Succinyl-CoA + 3-Oxoadipate <=> Succinate + 3-Oxoadipyl-CoA (R02990, EC 2.8.3.6). Catalysed by 3-oxoadipate CoA-transferase, alpha subunit: ABZJ_01558, ABZJ_02140, ABZJ_02184; 3-oxoadipate CoA-transferase, beta subunit: ABZJ_01559, ABZJ_02141, ABZJ_02183.
- 3-Oxoadipyl-CoA => Succinyl-CoA + Acetyl-CoA. Succinyl-CoA + Acetyl-CoA <=> CoA + 3-Oxoadipyl-CoA (R00829, EC 2.3.1.16, 2.3.1.174). Catalysed by acetyl-CoA acyltransferase: fadA (ABZJ_00348); 3-oxoadipyl-CoA thiolase: pcaF (ABZJ_01506), pcaF (ABZJ_02182), pcaF (ABZJ_02142).
- 3,4-Dihydroxybenzoate => 3-Carboxy-cis,cis-muconate. 3,4-Dihydroxybenzoate + Oxygen <=> 3-Carboxy-cis,cis-muconate (R01631, EC 1.13.11.3). Catalysed by protocatechuate 3,4-dioxygenase, alpha subunit: pcaG (ABZJ_02176); protocatechuate 3,4-dioxygenase, beta subunit: pcaH (ABZJ_02177).
- 3-Carboxy-cis,cis-muconate => 2-Carboxy-2,5-dihydro-5-oxofuran-2-acetate. 2-Carboxy-2,5-dihydro-5-oxofuran-2-acetate <=> 3-Carboxy-cis,cis-muconate (R03307, EC 5.5.1.2). Catalysed by 3-carboxy-cis,cis-muconate cycloisomerase: ABZJ_02181.
- 2-Carboxy-2,5-dihydro-5-oxofuran-2-acetate <=> 2-Oxo-2,3-dihydrofuran-5-acetate. 2-Carboxy-2,5-dihydro-5-oxofuran-2-acetate <=> 2-Oxo-2,3-dihydrofuran-5-acetate + CO2 (R03470, EC 4.1.1.44). Catalysed by 4-carboxymuconolactone decarboxylase: ABZJ_01531, pcaC (ABZJ_02178), ABZJ_02727, ABZJ_02059.
- 4-Hydroxybenzoate <=> 3,4-Dihydroxybenzoate. 4-Hydroxybenzoate + Oxygen + NADPH + H+ <=> 3,4-Dihydroxybenzoate + NADP+ + H2O (R01298, EC 1.14.13.2). Catalysed by p-hydroxybenzoate 3-monooxygenase: pobA (ABZJ_01535).
- 3-Hydroxypimeloyl-CoA => 3-Oxopimeloyl-CoA. 3-Hydroxypimeloyl-CoA + NAD+ <=> 3-Oxopimeloyl-CoA + NADH + H+ (R05305, EC 1.1.1.35). Catalysed by 3-hydroxyacyl-CoA dehydrogenase / enoyl-CoA hydratase / 3-hydroxybutyryl-CoA epimerase: ABZJ_03286; 3-hydroxyacyl-CoA dehydrogenase / enoyl-CoA hydratase / 3-hydroxybutyryl-CoA epimerase / enoyl-CoA isomerase: fadB (ABZJ_00349).
- 3-Oxopimeloyl-CoA => Glutaryl-CoA. 3-Oxopimeloyl-CoA + CoA <=> Glutaryl-CoA + Acetyl-CoA (R05586, EC 2.3.1.16). Catalysed by acetyl-CoA acyltransferase: fadA.
- Glutaryl-CoA => Crotonoyl-CoA. Glutaryl-CoA + Electron-transferring flavoprotein <=> Crotonoyl-CoA + Reduced electron-transferring flavoprotein + CO2 (R02488, EC 1.3.8.6). Catalysed by glutaryl-CoA dehydrogenase: ABZJ_00695.
- Crotonoyl-CoA => (S)-3-Hydroxybutanoyl-CoA. (S)-3-Hydroxybutanoyl-CoA <=> Crotonoyl-CoA + H2O (R03026, EC 4.2.1.17). Catalysed by enoyl-CoA hydratase: ABZJ_01503, ABZJ_00135, ABZJ_01555; 3-hydroxyacyl-CoA dehydrogenase / enoyl-CoA hydratase / 3-hydroxybutyryl-CoA epimerase: ABZJ_03286; 3-hydroxyacyl-CoA dehydrogenase / enoyl-CoA hydratase / 3-hydroxybutyryl-CoA epimerase / enoyl-CoA isomerase: fadB.
- (S)-3-Hydroxybutanoyl-CoA => Acetoacetyl-CoA. (S)-3-Hydroxybutanoyl-CoA + NADP+ <=> Acetoacetyl-CoA + NADPH + H+ (R01976, EC 1.1.1.157). Catalysed by 3-hydroxybutyryl-CoA dehydrogenase: ABZJ_01505, ABZJ_01553.
- Acetoacetyl-CoA => Acetyl-CoA. 2 Acetyl-CoA <=> CoA + Acetoacetyl-CoA (R00238, EC 2.3.1.16, 2.3.1.9). Catalysed by acetyl-CoA C-acetyltransferase: ABZJ_03275, ABZJ_03285, ABZJ_02407, ABZJ_01934; acetyl-CoA acyltransferase: fadA.
- Benzoate => (1R,6S)-1,6-Dihydroxycyclohexa-2,4-diene-1-carboxylate. Benzoate + NADH + H+ + Oxygen <=> (1R,6S)-1,6-Dihydroxycyclohexa-2,4-diene-1-carboxylate + NAD+ (R05621, EC 1.14.12.10). Catalysed by benzoate/toluate 1,2-dioxygenase subunit alpha: benA (ABZJ_01351); benzoate/toluate 1,2-dioxygenase subunit beta: benB (ABZJ_01350); benzoate/toluate 1,2-dioxygenase reductase component: ABZJ_01349.
- (1R,6S)-1,6-Dihydroxycyclohexa-2,4-diene-1-carboxylate => Catechol. (1R,6S)-1,6-Dihydroxycyclohexa-2,4-diene-1-carboxylate + NAD+ <=> Catechol + NADH + CO2 + H+ (R00813, EC 1.3.1.25). Catalysed by dihydroxycyclohexadiene carboxylate dehydrogenase: ABZJ_01348.
- Benzoate => (1R,6S)-1,6-Dihydroxycyclohexa-2,4-diene-1-carboxylate. Benzoate + NADPH + H+ + Oxygen <=> (1R,6S)-1,6-Dihydroxycyclohexa-2,4-diene-1-carboxylate + NADP+ (R05622, EC 1.14.12.10). Catalysed by benzoate/toluate 1,2-dioxygenase subunit alpha: benA; benzoate/toluate 1,2-dioxygenase subunit beta: benB; benzoate/toluate 1,2-dioxygenase reductase component: ABZJ_01349.

Modules complete in this genome:
- Benzoate degradation, benzoate => catechol / methylbenzoate => methylcatechol (M00551)
- Catechol ortho-cleavage, catechol => 3-oxoadipate (M00568)
